Cardiolipin Biosynthesis CL(i-13:0/14:0/18:2(9Z,11Z)/23:0) (SMP0677126)

Organism: Rattus norvegicus
Category: Metabolite Pathway / Metabolic
Propagated by homology from SMP0231380

Summary:
Cardiolipin (CL) is an important component of the inner mitochondrial membrane where it constitutes about 20% of the total lipid composition. It is essential for the optimal function of numerous enzymes that are involved in mitochondrial energy metabolism (Wikipedia). Cardiolipin biosynthesis occurs mainly in the mitochondria, but there also exists an alternative synthesis route for CDP-diacylglycerol that takes place in the endoplasmic reticulum. This second route may supplement this pathway. All membrane-localized enzymes are coloured dark green in the image. First, dihydroxyacetone phosphate (or glycerone phosphate) from glycolysis is used by the cytosolic enzyme glycerol-3-phosphate dehydrogenase [NAD(+)] to synthesize sn-glycerol 3-phosphate. Second, the mitochondrial outer membrane enzyme glycerol-3-phosphate acyltransferase esterifies an acyl-group to the sn-1 position of sn-glycerol 3-phosphate to form 1-acyl-sn-glycerol 3-phosphate (lysophosphatidic acid or LPA). Third, the enzyme 1-acyl-sn-glycerol-3-phosphate acyltransferase converts LPA into phosphatidic acid (PA or 1,2-diacyl-sn-glycerol 3-phosphate) by esterifying an acyl-group to the sn-2 position of the glycerol backbone. PA is then transferred to the inner mitochondrial membrane to continue cardiolipin synthesis. Fourth, magnesium-dependent phosphatidate cytidylyltransferase catalyzes the conversion of PA into CDP-diacylglycerol. Fifth, CDP-diacylglycerol--glycerol-3-phosphate 3-phosphatidyltransferase synthesizes phosphatidylglycerophosphate (PGP). Sixth, phosphatidylglycerophosphatase and protein-tyrosine phosphatase dephosphorylates PGP to form phosphatidylglycerol (PG). Last, cardiolipin synthase catalyzes the synthesis of cardiolipin by transferring a phosphatidyl group from a second CDP-diacylglycerol to PG. It requires a divalent metal cation cofactor.

References:
PMID 15057822, PMID 22673903, PMID 15489334, PMID 15632090